# Phospholipid Biosynthesis CL(15:1(9Z)/15:1(11Z)/18:0/18:1(11Z)) (PW761386)

Organism: Escherichia coli
Category: Metabolic

## Description
Phospholipids are membrane components in E. coli. The major phospholipids of E. coli are phosphatidylethanolamine, phosphatidylglycerol and cardiolipin. All phospholipids contain sn-glycerol-3-phosphate esterified with fatty acids at the sn-1 and sn-2 positions. The reaction starts from a glycerone phosphate (dihydroxyacetone phosphate) produced in glycolysis. The glycerone phosphate is transformed to a sn-glycerol 3-phosphate (glycerol 3 phosphate) by NADPH driven glycerol-3-phosphate dehydrogenase. Sn-glycerol 3-phosphate is transformed to a 1-acyl-sn-glycerol 3-phosphate(1-oleyl-2-lyso-phosphatidate , 1-palmitoylglycerol 3-phosphate , 1-stearoyl-sn-glycerol 3-phosphate). This can be achieve by a sn-glycerol-3-phosphate 1-0-acyltransferase that interacts either with a long-chain acyl-CoA or with an acyl-[acp]. The 1-acyl-sn-glycerol 3-phosphate is transformed into a 1,2-diacyl-sn-glycerol 3-phosphate through a 1-acylglycerol-3-phosphate O-acyltransferase. This compound is then converted into a CPD-diacylglycerol through a CTP (phosphatidate cytididyltransferase. CPD-diacylglycerol can be transformed either to a L-1-phosphatidylserine or a L-1-phosphatidylglycerol-phosphate through a phosphatidylserine synthase or a phosphatidylglycerophosphate synthase respectively. The L-1-phosphatidylserine transforms into L-1-phosphatidylethanolamine through a phosphatidylserine decarboxylase, o the other hand L-1-phosphatidylglycerol-phosphate gets transformed into a L-1-phosphatidyl-glycerol through a phosphatidylglycerophosphatase. These 2 products combines produce a cardiolipin and a ethanolamine. The L-1 phosphatidyl-glycerol can also interact with cardiolipin synthase resulting in a glycerol and a cardiolipin.

## Reactions among these elements
1. Dihydroxyacetone phosphate + Hydrogen Ion + NADPH => NADP + Glycerol 3-phosphate; catalysed by glycerol-3-phosphate dehydrogenase (aerobic) (gpsA)
2. CDP-DG(15:1(9Z)/15:1(11Z)) + Glycerol 3-phosphate => PGP(15:1(9Z)/15:1(11Z)) + Hydrogen Ion + Cytidine monophosphate; catalysed by CDP-diacylglycerol--glycerol-3-phosphate 3-phosphatidyltransferase

## Proteins
Glycerol-3-phosphate dehydrogenase [NAD(P)+] (gpsA, P0A6S7); Glycerol-3-phosphate acyltransferase (plsB, P0A7A7); 1-acyl-sn-glycerol-3-phosphate acyltransferase (plsC, P26647); Phosphatidate cytidylyltransferase (cdsA, P0ABG1); CDP-diacylglycerol--serine O-phosphatidyltransferase (pssA, P23830); Phosphatidylserine decarboxylase proenzyme (psd, P0A8K1); CDP-diacylglycerol--glycerol-3-phosphate 3-phosphatidyltransferase (pgsA, P0ABF8); Phosphatidylglycerophosphatase B (pgpB, P0A924); Phosphatidylglycerophosphatase A (pgpA, P18200); Cardiolipin synthase C (clsC, P75919)

## Metabolites
Carbon dioxide; CDP-DG(15:1(9Z)/15:1(11Z)); Coenzyme A; Cytidine monophosphate; Cytidine triphosphate; DG(15:1(9Z)/15:1(11Z)/0:0); Dihydroxyacetone phosphate; Ethanolamine; Glycerol 3-phosphate; Hydrogen Ion; L-Serine; LysoPA(15:1(9Z)/0:0); NADP; NADPH; PE(15:1(9Z)/15:1(11Z)); PG(15:1(9Z)/15:1(11Z)); PGP(15:1(9Z)/15:1(11Z)); Phosphate; PS(15:1(9Z)/15:1(11Z)); Pyrophosphate; Water

## References
PMID 26443744